One subsystem of EMBL GEMs Rubrobacter aplysinae RV113, a genome-scale metabolic model of Rubrobacter aplysinae RV113: 9 reactions.
The model file names no subsystems; reactions are grouped by the subsystem or pathway that their identifiers have in BiGG, VMH, KEGG or MetaCyc, so a group may be only a fragment of its pathway.

reaction | equation | compartment | EC | gene rule | PMID
FASm220 | 3 H+ + (S)-Methylmalonyl-CoA + 2 Nicotinamide adenine dinucleotide phosphate - reduced + Arachidic acid -> CO2 + Coenzyme A + H2O + 2 Nicotinamide adenine dinucleotide phosphate + Methyl behenic acid | cytosol | - | - | -
FASm240 | 3 H+ + (S)-Methylmalonyl-CoA + 2 Nicotinamide adenine dinucleotide phosphate - reduced + Methyl behenic acid -> CO2 + Coenzyme A + H2O + 2 Nicotinamide adenine dinucleotide phosphate + Dimethyl lignoceric acid | cytosol | - | - | -
FASm260 | 3 H+ + (S)-Methylmalonyl-CoA + 2 Nicotinamide adenine dinucleotide phosphate - reduced + Dimethyl lignoceric acid -> CO2 + Coenzyme A + H2O + 2 Nicotinamide adenine dinucleotide phosphate + Tri-methyl hexacosanoate | cytosol | - | - | -
FASm280 | 3 H+ + (S)-Methylmalonyl-CoA + 2 Nicotinamide adenine dinucleotide phosphate - reduced + Tri-methyl hexacosanoate -> CO2 + Coenzyme A + H2O + 2 Nicotinamide adenine dinucleotide phosphate + Tetra-methyl octacosanoate | cytosol | - | - | -
PDIMAS | 2 H+ + 2 Tetra-methyl octacosanoate + Phthiocerol A -> 2 H2O + Phthiocerol dimycocerosate A (Mtb) | cytosol | - | - | -
PREPTHS | 14 H+ + 2 Malonyl-CoA + 2 (S)-Methylmalonyl-CoA + 10 Nicotinamide adenine dinucleotide phosphate - reduced + Eicosanoyl-ACP (n-C20:0) -> 2 CO2 + 4 Coenzyme A + 5 H2O + 10 Nicotinamide adenine dinucleotide phosphate + Phthiocerol precursor bound ACP | cytosol | - | - | -
PREPHACPH | H2O + Phthiocerol precursor bound ACP -> Acyl carrier protein + H+ + Phthiocerol precursor | cytosol | - | - | -
PHTHDLS | H+ + Phthiocerol precursor -> CO2 + Phthiodolone | cytosol | - | - | -
PHTHS | S-Adenosyl-L-methionine + Nicotinamide adenine dinucleotide phosphate - reduced + Phthiodolone -> S-Adenosyl-L-homocysteine + Nicotinamide adenine dinucleotide phosphate + Phthiocerol A | cytosol | - | - | -

Subsystem: Membrane Metabolism